Benzoate degradation in Clostridioides difficile QCD 63q42
Subsystem of AGORA2 Clostridioides difficile QCD 63q42, a genome-scale metabolic model of Clostridioides difficile QCD 63q42, version 2.01. It holds 5 reactions and 4 genes.

- 4-Carboxy-2-hydroxymuconate semialdehyde + H2O ⇌ 4-Carboxy-2-oxo-4-pentenoate + Formate + H+ in the cytosol. 4-Carboxy-2-hydroxymuconate semialdehyde Hydrolase, encoded by QAB_RS0219785.
- 2-Polyprenylphenol + CO2 ⇌ 4-Hydroxy-3-polyprenylbenzoate + H+ in the cytosol. 4-hydroxy-3-polyprenylbenzoate carboxy-lyase, encoded by WP_009897704.1.
- cis,cis-Muconate + H+ ⇌ mucolactone in the cytosol. muconate cycloisomerase (EC 5.5.1.1), encoded by QAB_RS0208635.
- H2O + H+ + 4-Oxalocrotonate ⇌ 4-Hydroxy-2-oxopentanoate + CO2 in the cytosol. 4-Oxalocrotonate decarboxylase, encoded by WP_009897704.1.
- 5-Oxo-4,5-dihydrofuran-2-acetate + H2O → 3-Oxoadipate + H+ in the cytosol. 3-oxoadipate enol-lactone hydrolase (EC 3.1.1.24), encoded by QAB_RS0205295.

Genes: QAB_RS0219785, WP_009897704.1, QAB_RS0208635, QAB_RS0205295